Tyrosine, Tryptophan, and Phenylalanine Metabolism in an organism or community that the file does not name
Subsystem of lane121s003960_shovill (franciscozorrilla/soil_auxo), a genome-scale metabolic model of an organism or community that the file does not name. It holds 20 reactions and 27 genes.
The model file names no subsystems; reactions are grouped by the subsystem or pathway that their identifiers have in BiGG, VMH, KEGG or MetaCyc, so a group may be only a fragment of its pathway.

1. 3-deoxy-D-arabino-heptulosonate 7-phosphate synthetase (DDPA), EC 2.5.1.54
   D-Erythrose 4-phosphate + H2O + Phosphoenolpyruvate => 2-Dehydro-3-deoxy-D-arabino-heptonate 7-phosphate + Phosphate  (cytosol)
   Genes: contig00038_32

2. 3-dehydroquinate synthase (DHQS), EC 4.2.3.4
   2-Dehydro-3-deoxy-D-arabino-heptonate 7-phosphate => 3-Dehydroquinate + Phosphate  (cytosol)
   Genes: contig00005_122

3. 3-dehydroquinate dehydratase, irreversible (DHQTi), EC 4.2.1.10
   3-Dehydroquinate => 3-Dehydroshikimate + H2O  (cytosol)
   Genes: contig00004_30

4. Shikimate dehydrogenase (SHK3Dr), EC 1.1.1.25, 1.1.1.282
   3-Dehydroshikimate + H+ + NADPH <=> NADP+ + Shikimate  (cytosol)
   Genes: contig00002_157

5. Shikimate kinase (SHKK), EC 2.7.1.71
   ATP + Shikimate => ADP + H+ + Shikimate 5-phosphate  (cytosol)
   Genes: contig00017_87

6. 3-phosphoshikimate 1-carboxyvinyltransferase (PSCVT), EC 2.5.1.19
   Phosphoenolpyruvate + Shikimate 5-phosphate <=> 5-O-(1-Carboxyvinyl)-3-phosphoshikimate + Phosphate  (cytosol)
   Genes: contig00005_118

7. Chorismate synthase (CHORS), EC 4.2.3.5
   5-O-(1-Carboxyvinyl)-3-phosphoshikimate => Chorismate + Phosphate  (cytosol)
   Genes: contig00005_123

8. Anthranilate synthase (ANS), EC 4.1.3.27
   Chorismate + L-Glutamine => Anthranilate + L-Glutamate + H+ + Pyruvate  (cytosol)
   Genes: contig00014_100 or contig00014_101 or contig00035_38 or (contig00002_7 and contig00002_8) or (contig00014_99 and contig00035_38)

9. Anthranilate phosphoribosyltransferase (ANPRT), EC 2.4.2.18
   Anthranilate + 5-Phospho-alpha-D-ribose 1-diphosphate => Diphosphate + N-(5-Phospho-D-ribosyl)anthranilate  (cytosol)
   Genes: contig00014_100

10. Phosphoribosylanthranilate isomerase (irreversible) (PRAIi), EC 5.3.1.24
   N-(5-Phospho-D-ribosyl)anthranilate => 1-(2-Carboxyphenylamino)-1-deoxy-D-ribulose 5-phosphate  (cytosol)
   Genes: contig00014_101 or contig00014_102

11. Indole-3-glycerol-phosphate synthase (IGPS), EC 4.1.1.48
   1-(2-Carboxyphenylamino)-1-deoxy-D-ribulose 5-phosphate + H+ => C'-(3-Indolyl)-glycerol 3-phosphate + CO2 + H2O  (cytosol)
   Genes: contig00014_101

12. Tryptophan synthase (indoleglycerol phosphate) (TRPS1), EC 4.2.1.20
   C'-(3-Indolyl)-glycerol 3-phosphate + L-Serine => Glyceraldehyde 3-phosphate + H2O + L-Tryptophan  (cytosol)
   Genes: contig00014_103 or contig00014_104 or (contig00014_103 and contig00014_104)

13. Tryptophan synthase (indoleglycerol phosphate) (TRPS3), EC 4.1.2.8, 4.2.1.20
   C'-(3-Indolyl)-glycerol 3-phosphate => Glyceraldehyde 3-phosphate + Indole  (cytosol)

14. Tryptophan synthase (indole) (TRPS2), EC 4.2.1.122, 4.2.1.20
   Indole + L-Serine => H2O + L-Tryptophan  (cytosol)
   Genes: contig00014_103

15. Phenylalanine transaminase (PHETA1), EC 2.6.1.1, 2.6.1.5, 2.6.1.57, 2.6.1.9
   2-Oxoglutarate + L-Phenylalanine <=> L-Glutamate + Phenylpyruvate  (cytosol)
   Genes: contig00004_124 or contig00005_120 or contig00008_66 or contig00010_62 or contig00055_6 or contig00057_15 or contig00072_3

16. Tyrosine transaminase (TYRTA), EC 2.6.1.1, 2.6.1.5, 2.6.1.57, 2.6.1.9
   2-Oxoglutarate + L-Tyrosine <=> 3-(4-Hydroxyphenyl)pyruvate + L-Glutamate  (cytosol)
   Genes: contig00005_120 or contig00008_66 or contig00010_62 or contig00055_6 or contig00057_15

17. Tyrosine transaminase  irreversible (TYRTAi), EC 2.6.1.1, 2.6.1.5, 2.6.1.57, 2.6.1.9
   3-(4-Hydroxyphenyl)pyruvate + L-Glutamate => 2-Oxoglutarate + L-Tyrosine  (cytosol)
   Genes: contig00004_124 or contig00072_3

18. Chorismate mutase (CHORM), EC 5.4.99.5
   Chorismate => Prephenate  (cytosol)
   Genes: contig00005_121 or contig00014_82 or contig00038_32

19. Prephenate dehydrogenase (PPND), EC 1.3.1.12
   NAD+ + Prephenate => 3-(4-Hydroxyphenyl)pyruvate + CO2 + NADH  (cytosol)
   Genes: contig00005_119

20. Prephenate dehydratase (PPNDH), EC 4.2.1.51, 4.2.1.91
   H+ + Prephenate => CO2 + H2O + Phenylpyruvate  (cytosol)
   Genes: contig00014_83

Genes: contig00014_100, contig00014_101, contig00035_38, contig00002_7, contig00002_8, contig00014_99, contig00005_121, contig00014_82, contig00038_32, contig00005_123, contig00005_122, contig00004_30, contig00004_124, contig00005_120, contig00008_66, contig00010_62, contig00055_6, contig00057_15, contig00072_3, contig00005_119, contig00014_83, contig00014_102, contig00005_118, contig00002_157, contig00017_87, contig00014_103, contig00014_104